Cardiolipin Biosynthesis CL(i-12:0/15:0/a-17:0/20:0) (SMP0311614)

Organism: Mus musculus
Category: Metabolite Pathway / Metabolic

Summary
Cardiolipin (CL) is an important component of the inner mitochondrial membrane where it constitutes about 20% of the total lipid composition. It is essential for the optimal function of numerous enzymes that are involved in mitochondrial energy metabolism (Wikipedia). Cardiolipin biosynthesis occurs mainly in the mitochondria, but there also exists an alternative synthesis route for CDP-diacylglycerol that takes place in the endoplasmic reticulum. This second route may supplement this pathway. All membrane-localized enzymes are coloured dark green in the image. First, dihydroxyacetone phosphate (or glycerone phosphate) from glycolysis is used by the cytosolic enzyme glycerol-3-phosphate dehydrogenase [NAD(+)] to synthesize sn-glycerol 3-phosphate. Second, the mitochondrial outer membrane enzyme glycerol-3-phosphate acyltransferase esterifies an acyl-group to the sn-1 position of sn-glycerol 3-phosphate to form 1-acyl-sn-glycerol 3-phosphate (lysophosphatidic acid or LPA). Third, the enzyme 1-acyl-sn-glycerol-3-phosphate acyltransferase converts LPA into phosphatidic acid (PA or 1,2-diacyl-sn-glycerol 3-phosphate) by esterifying an acyl-group to the sn-2 position of the glycerol backbone. PA is then transferred to the inner mitochondrial membrane to continue cardiolipin synthesis. Fourth, magnesium-dependent phosphatidate cytidylyltransferase catalyzes the conversion of PA into CDP-diacylglycerol. Fifth, CDP-diacylglycerol--glycerol-3-phosphate 3-phosphatidyltransferase synthesizes phosphatidylglycerophosphate (PGP). Sixth, phosphatidylglycerophosphatase and protein-tyrosine phosphatase dephosphorylates PGP to form phosphatidylglycerol (PG). Last, cardiolipin synthase catalyzes the synthesis of cardiolipin by transferring a phosphatidyl group from a second CDP-diacylglycerol to PG. It requires a divalent metal cation cofactor.

Reactions among these elements
1. Dihydroxyacetone phosphate + NADH => Glycerol 3-phosphate + NAD; enzyme: Glycerol-3-phosphate dehydrogenase [NAD(+)], cytoplasmic (Gpd1)
2. Isododecanoyl-CoA + Glycerol 3-phosphate => Coenzyme A + LysoPA(i-12:0/0:0); enzyme: Glycerol-3-phosphate acyltransferase

Proteins
Glycerol-3-phosphate dehydrogenase [NAD(+)], cytoplasmic (Gpd1, P13707); Glycerol-3-phosphate dehydrogenase [NAD(+)], cytoplasmic (Gpd1, Q5DTS5); 1-Acyl-sn-glycerol-3-phosphate acyltransferase epsilon (Agpat5, Q9D1E8); 1-acyl-sn-glycerol-3-phosphate acyltransferase epsilon (Agpat5, Q8CGN6); Phosphatidate cytidylyltransferase 2 (Cds2, Q99L43); Phosphatidate cytidylyltransferase 2 (Cds2, Q6NSU1); CDP-diacylglycerol--glycerol-3-phosphate 3-phosphatidyltransferase, mitochondrial (Pgs1, Q8BHF7); CDP-diacylglycerol--glycerol-3-phosphate 3-phosphatidyltransferase, mitochondrial (Pgs1, Q8R4R7); Phosphatidylglycerophosphatase and protein-tyrosine phosphatase 1 (Ptpmt1, Q66GT5); Phosphatidylglycerophosphatase and protein-tyrosine phosphatase 1 (Ptpmt1, Q9D622); Glycerol-3-phosphate acyltransferase; Cardiolipin synthase

Genes in the diagram
Gpam, Crls1

Metabolites
Coenzyme A; Cytidine monophosphate; Cytidine triphosphate; Dihydroxyacetone phosphate; Glycerol 3-phosphate; Hydrogen Ion; Isododecanoyl-CoA; LysoPA(i-12:0/0:0); NAD; NADH; Pentadecanoyl-CoA; PG(16:0/16:0); Phosphate; Pyrophosphate; Water

References
PMID 3027100, PMID 3755721, PMID 3015943, PMID 1721057, PMID 16682971, PMID 16141072